Cardiolipin Biosynthesis CL(10:0/i-18:0/i-21:0/23:0) (SMP0256580)

Organism: Mus musculus
Category: Metabolite Pathway / Metabolic

Description
Cardiolipin (CL) is an important component of the inner mitochondrial membrane where it constitutes about 20% of the total lipid composition. It is essential for the optimal function of numerous enzymes that are involved in mitochondrial energy metabolism (Wikipedia). Cardiolipin biosynthesis occurs mainly in the mitochondria, but there also exists an alternative synthesis route for CDP-diacylglycerol that takes place in the endoplasmic reticulum. This second route may supplement this pathway. All membrane-localized enzymes are coloured dark green in the image. First, dihydroxyacetone phosphate (or glycerone phosphate) from glycolysis is used by the cytosolic enzyme glycerol-3-phosphate dehydrogenase [NAD(+)] to synthesize sn-glycerol 3-phosphate. Second, the mitochondrial outer membrane enzyme glycerol-3-phosphate acyltransferase esterifies an acyl-group to the sn-1 position of sn-glycerol 3-phosphate to form 1-acyl-sn-glycerol 3-phosphate (lysophosphatidic acid or LPA). Third, the enzyme 1-acyl-sn-glycerol-3-phosphate acyltransferase converts LPA into phosphatidic acid (PA or 1,2-diacyl-sn-glycerol 3-phosphate) by esterifying an acyl-group to the sn-2 position of the glycerol backbone. PA is then transferred to the inner mitochondrial membrane to continue cardiolipin synthesis. Fourth, magnesium-dependent phosphatidate cytidylyltransferase catalyzes the conversion of PA into CDP-diacylglycerol. Fifth, CDP-diacylglycerol--glycerol-3-phosphate 3-phosphatidyltransferase synthesizes phosphatidylglycerophosphate (PGP). Sixth, phosphatidylglycerophosphatase and protein-tyrosine phosphatase dephosphorylates PGP to form phosphatidylglycerol (PG). Last, cardiolipin synthase catalyzes the synthesis of cardiolipin by transferring a phosphatidyl group from a second CDP-diacylglycerol to PG. It requires a divalent metal cation cofactor.

References
PMID 3027100, PMID 3755721, PMID 3015943, PMID 1721057, PMID 16682971, PMID 16141072